One carbon pool by folate in Rhodotorula toruloides NP11
Subsystem of Rhodosporidium toruloides-GEM_v1.3.0 (ranaabarghout/kinGEMs), a genome-scale metabolic model of Rhodotorula toruloides NP11. It holds 26 reactions and 18 genes.
The model file names no subsystems; reactions are grouped by the subsystem or pathway that their identifiers have in BiGG, VMH, KEGG or MetaCyc, so a group may be only a fragment of its pathway.

- 5-formyltetrahydrofolic acid + ATP -> 5,10-methenyl-THF + ADP + phosphate in the cytoplasm. 5-formethyltetrahydrofolate cyclo-ligase (EC 6.3.3.2), encoded by RHTO_04964. Included by getModelFromHomology
- 5,10-methenyl-THF + H2O -> 10-formyl-THF + H+ in the cytoplasm. methenyltetrahydrofolate cyclohydrolase (EC 1.5.1.5, 3.5.4.9, 6.3.4.3), encoded by RHTO_02988. Included by getModelFromHomology
- 10-formyl-THF + 5-phospho-ribosyl-glycineamide -> 5'-phosphoribosyl-N-formylglycineamide + H+ + THF in the cytoplasm. glycinamide ribotide transformylase (EC 2.1.2.2), encoded by RHTO_01888. Included by getModelFromHomology
- ATP + formate + THF -> 10-formyl-THF + ADP + phosphate in the cytoplasm. formate-tetrahydrofolate ligase (EC 1.5.1.5, 3.5.4.9, 6.3.4.3), encoded by RHTO_02988. Included by getModelFromHomology
- 10-formyl-THF + AICAR -> phosphoribosyl-formamido-carboxamide + THF in the cytoplasm. phosphoribosylaminoimidazolecarboxamide formyltransferase (EC 2.1.2.3, 3.5.4.10), encoded by RHTO_04819. Included by getModelFromHomology
- phosphoribosyl-formamido-carboxamide -> H2O + IMP in the cytoplasm. inosine monophosphate cyclohydrolase (EC 2.1.2.3, 3.5.4.10), encoded by RHTO_04819. Included by getModelFromHomology
- L-serine + THF -> 5,10-methylenetetrahydrofolate + H2O + L-glycine in the cytoplasm. glycine hydroxymethyltransferase (EC 2.1.2.1), encoded by RHTO_04131. Included by getModelFromHomology
- 5,10-methylenetetrahydrofolate + 2 H+ + NADPH -> 5-methyltetrahydrofolate + NADP(+) in the cytoplasm. 5,10-methylenetetrahydrofolate reductase (NADPH) (EC 1.5.1.20), encoded by RHTO_03105 or RHTO_04196. Included by getModelFromHomology
- 5,10-methylenetetrahydrofolate + NADP(+) -> 5,10-methenyl-THF + NADPH in the cytoplasm. methylenetetrahydrofolate dehydrogenase (NADP) (EC 1.5.1.5, 3.5.4.9, 6.3.4.3), encoded by RHTO_02988. Included by getModelFromHomology
- 5,10-methylenetetrahydrofolate + NAD -> 5,10-methenyl-THF + NADH in the cytoplasm. methylenetetrahydrofolate dehydrogenase (NAD) (EC 1.5.1.15), encoded by RHTO_05024. Included by getModelFromHomology
- 5,10-methylenetetrahydrofolate + dUMP -> dihydrofolic acid + dTMP in the cytoplasm. thymidylate synthase (EC 2.1.1.45), encoded by RHTO_07482 or RHTO_07483. Included by getModelFromHomology
- dihydrofolic acid + H+ + NADPH -> NADP(+) + THF in the cytoplasm. dihydrofolate reductase (EC 1.5.1.3), encoded by RHTO_02268. Included by getModelFromHomology
- dihydrofolic acid + H+ + NADPH -> NADP(+) + THF in the mitochondrion. dihydrofolate reductase (EC 1.5.1.3), encoded by RHTO_02268. Included by getModelFromHomology
- 5,10-methylenetetrahydrofolate + NADP(+) -> 5,10-methenyl-THF + NADPH in the mitochondrion. methylenetetrahydrofolate dehydrogenase (NADP) (EC 1.5.1.5, 3.5.4.9, 6.3.4.3), encoded by RHTO_02988. Included by getModelFromHomology
- 5,10-methenyl-THF + H2O -> 10-formyl-THF + H+ in the mitochondrion. methenyltetrahydrifikate cyclohydrolase (EC 1.5.1.5, 3.5.4.9, 6.3.4.3), encoded by RHTO_02988. Included by getModelFromHomology
- 5,10-methenyl-THF + H2O -> 5-formyltetrahydrofolic acid + H+ in the mitochondrion. tetrahydrofolate aminomethyltransferase (EC 1.4.4.2, 1.8.1.4, 2.1.2.10), encoded by RHTO_02808 and RHTO_01709 and RHTO_07893 and RHTO_06925. Included by getModelFromHomology
- 5-formyltetrahydrofolic acid + ATP -> 5,10-methenyl-THF + ADP + phosphate in the mitochondrion. 5-formethyltetrahydrofolate cyclo-ligase, encoded by RHTO_04964. Included by getModelFromHomology
- ATP + formate + THF -> 10-formyl-THF + ADP + phosphate in the mitochondrion. formate-tetrahydrofolate ligase (EC 1.5.1.5, 3.5.4.9, 6.3.4.3), encoded by RHTO_02988. Included by getModelFromHomology
- L-glycine + NAD + THF -> 5,10-methylenetetrahydrofolate + ammonium + CO2 + NADH in the mitochondrion. glycine cleavage system (EC 1.4.4.2, 1.8.1.4, 2.1.2.10), encoded by RHTO_02808 and RHTO_01709 and RHTO_07893 and RHTO_06925. Included by getModelFromHomology
- L-serine + THF -> 5,10-methylenetetrahydrofolate + H2O + L-glycine in the mitochondrion. glycine hydroxymethyltransferase (EC 2.1.2.1), encoded by RHTO_04131. Included by getModelFromHomology
- H+ + L-glycine + lipoamide -> CO2 + S(8)-aminomethyldihydrolipoamide in the mitochondrion. glycine-cleavage complex (lipoamide) (EC 1.4.4.2, 1.8.1.4, 2.1.2.10), encoded by RHTO_02808 and RHTO_01709 and RHTO_07893 and RHTO_06925. Included by getModelFromHomology
- S(8)-aminomethyldihydrolipoamide + THF -> 5,10-methylenetetrahydrofolate + ammonium + dihydrolipoamide in the mitochondrion. glycine-cleavage system (lipoamide) (EC 1.4.4.2, 1.8.1.4, 2.1.2.10), encoded by RHTO_02808 and RHTO_01709 and RHTO_07893 and RHTO_06925. Included by getModelFromHomology
- dihydrolipoamide + NAD -> H+ + lipoamide + NADH in the mitochondrion. glycine-cleavage complex (lipoamide) (EC 1.2.4.2, 1.4.4.2, 1.8.1.4, 2.1.2.10, 2.3.1.61), encoded by (RHTO_02312 and RHTO_07893 and RHTO_04225) or (RHTO_02312 and RHTO_07893 and RHTO_07860) or (RHTO_02808 and RHTO_01709 and RHTO_07893 and RHTO_06925) or RHTO_07860. Included by getModelFromHomology
- H+ + L-glycine + lipoylprotein -> CO2 + S(8)-aminomethyldihydrolipoylprotein in the mitochondrion. glycine-cleavage complex (lipoylprotein) (EC 1.4.4.2, 1.8.1.4, 2.1.2.10), encoded by RHTO_02808 and RHTO_01709 and RHTO_07893 and RHTO_06925. Included by getModelFromHomology
- S(8)-aminomethyldihydrolipoylprotein + THF -> 5,10-methylenetetrahydrofolate + ammonium + dihydrolipoylprotein in the mitochondrion. glycine-cleavage complex (lipoylprotein) (EC 1.4.4.2, 1.8.1.4, 2.1.2.10), encoded by RHTO_02808 and RHTO_01709 and RHTO_07893 and RHTO_06925. Included by getModelFromHomology
- dihydrolipoylprotein + NAD -> H+ + lipoylprotein + NADH in the mitochondrion. glycine-cleavage complex (lipoylprotein) (EC 1.4.4.2, 1.8.1.4, 2.1.2.10), encoded by RHTO_02808 and RHTO_01709 and RHTO_07893 and RHTO_06925. Included by getModelFromHomology

Genes: RHTO_03105, RHTO_04196, RHTO_04964, RHTO_02268, RHTO_02988, RHTO_01888, RHTO_02808, RHTO_01709, RHTO_07893, RHTO_06925, RHTO_04131, RHTO_02312, RHTO_04225, RHTO_07860, RHTO_04819, RHTO_05024, RHTO_07482, RHTO_07483